One subsystem of 1496.17322.PATRIC.KEGGprot.bhi (csbl/cdifficile_diet_interactions), a genome-scale metabolic model of an organism or community that the file does not name: 3 reactions and 6 genes.
The model file names no subsystems; reactions are grouped by the subsystem or pathway that their identifiers have in BiGG, VMH, KEGG or MetaCyc, so a group may be only a fragment of its pathway.
The model names genes by KEGG entries, such as psyt:DSAG12_01122. These are probably homologs, not this organism's own genes.

- Myristoyl-CoA + O2 => (2E)-Tetradecenoyl-CoA + H2O2 in the cytosol. Acyl-Coa Oxidase (EC 1.3.3.6), encoded by psyt:DSAG12_01122.
- O2 + Palmitoyl-CoA => (2E)-Hexadecenoyl-CoA + H2O2 in the cytosol. Acyl-Coa Oxidase (EC 1.3.3.6), encoded by psyt:DSAG12_01122.
- Hexanoyl-CoA + O2 => (2E)-Hexenoyl-CoA + H2O2 in the cytosol. Acyl-Coa Oxidase (EC 1.3.3.6), encoded by psyt:DSAG12_01122 or fnu:FN1424 or ctc:CTC_01387 or nth:Nther_1881 or acac:EYQ97_00785 or cdf:CD630_10540.

Genes: psyt:DSAG12_01122, fnu:FN1424, ctc:CTC_01387, nth:Nther_1881, acac:EYQ97_00785, cdf:CD630_10540

Subsystem: fatty acid beta-oxidation II (peroxisome)